A KEGG organism pathway
Organism: Rhinopithecus roxellana (golden snub-nosed monkey) (Eukaryotes > Animals > Mammals > Primates)
Projected from a reference pathway through KEGG orthologs, so not all of it need apply to this organism.

## Reaction sequence 1
(1) Oxaloacetate + Acetyl-CoA => Citrate. Citrate + CoA <=> Acetyl-CoA + H2O + Oxaloacetate (R00351, EC 2.3.3.1). Catalysed by citrate synthase: CS (104673680).
(2) Citrate => Isocitrate. Citrate <=> cis-Aconitate + H2O (R01325, EC 4.2.1.3). Catalysed by aconitate hydratase: ACO1 (104655061), ACO2 (104672226). Then: Isocitrate <=> cis-Aconitate + H2O (R01900, EC 4.2.1.3). Catalysed by aconitate hydratase: ACO1, ACO2. Alternatively: Citrate <=> Isocitrate (R01324, EC 4.2.1.3). Catalysed by aconitate hydratase: ACO1, ACO2.
(3) Isocitrate => 2-Oxoglutarate. Isocitrate + NADP+ <=> Oxalosuccinate + NADPH + H+ (R01899, EC 1.1.1.42). Catalysed by isocitrate dehydrogenase: IDH1 (104672972), IDH2 (104674338). Then: Oxalosuccinate <=> 2-Oxoglutarate + CO2 (R00268, EC 1.1.1.42). Catalysed by isocitrate dehydrogenase: IDH1, IDH2. Alternatively: Isocitrate + NADP+ <=> 2-Oxoglutarate + CO2 + NADPH + H+ (R00267, EC 1.1.1.42). Catalysed by isocitrate dehydrogenase: IDH1, IDH2. Alternatively: Isocitrate + NAD+ <=> 2-Oxoglutarate + CO2 + NADH + H+ (R00709, EC 1.1.1.41). Catalysed by isocitrate dehydrogenase (NAD+): IDH3G (104661175), IDH3A (104674376), IDH3B (104674627).

## Further reactions
3-Methyl-2-oxobutanoic acid <=> L-Valine. L-Valine + 2-Oxoglutarate <=> 3-Methyl-2-oxobutanoic acid + L-Glutamate (R01214, EC 2.6.1.42). Catalysed by branched-chain amino acid aminotransferase: BCAT2 (104666548), BCAT1 (104671826).
(S)-3-Methyl-2-oxopentanoic acid <=> L-Isoleucine. L-Isoleucine + 2-Oxoglutarate <=> (S)-3-Methyl-2-oxopentanoic acid + L-Glutamate (R02199, EC 2.6.1.42). Catalysed by branched-chain amino acid aminotransferase: BCAT2, BCAT1.
L-Glutamate => N-Acetyl-L-glutamate. Acetyl-CoA + L-Glutamate <=> CoA + N-Acetyl-L-glutamate (R00259, EC 2.3.1.1). Catalysed by N-acetylglutamate synthase: NAGS (104654701).
N-Acetylornithine => L-Ornithine. N-Acetylornithine + H2O <=> Acetate + L-Ornithine (R00669, EC 3.5.1.14). Catalysed by aminoacylase: 104663721, 115898588.
2-Oxoglutarate <=> L-Glutamate. L-Alanine + 2-Oxoglutarate <=> Pyruvate + L-Glutamate (R00258, EC 2.6.1.2). Catalysed by alanine transaminase: GPT2 (104655432), GPT (104671661).
Links 2-Oxoglutarate + L-Phenylalanine and L-Glutamate + Phenylpyruvate. L-Phenylalanine + 2-Oxoglutarate <=> Phenylpyruvate + L-Glutamate (R00694, EC 2.6.1.1). Catalysed by aspartate aminotransferase, cytoplasmic: GOT1 (104656457), 104679652, GOT1L1 (115899716); aspartate aminotransferase, mitochondrial: GOT2 (104673993).
Links 2-Oxoglutarate + L-Tyrosine and L-Glutamate + 3-(4-Hydroxyphenyl)pyruvate. L-Tyrosine + 2-Oxoglutarate <=> 3-(4-Hydroxyphenyl)pyruvate + L-Glutamate (R00734, EC 2.6.1.1). Catalysed by aspartate aminotransferase, cytoplasmic: GOT1, 104679652, GOT1L1; aspartate aminotransferase, mitochondrial: GOT2.
2-Oxoglutarate => Succinyl-CoA. 2-Oxoglutarate + CoA + NAD+ <=> Succinyl-CoA + CO2 + NADH + H+ (R08549, EC 1.2.1.105). Catalysed by 2-oxoglutarate dehydrogenase E1 component: OGDH (104671151), OGDHL (104677708); dihydrolipoyl dehydrogenase: DLD (104677414); 2-oxoglutarate dehydrogenase E2 component (dihydrolipoamide succinyltransferase): DLST (104677580).
2-Oxoadipate => Glutaryl-CoA. 2-Oxoadipate + CoA + NAD+ <=> Glutaryl-CoA + CO2 + NADH + H+ (R01933, EC 1.2.1.-). Catalysed by dihydrolipoyl dehydrogenase: DLD; 2-oxoglutarate dehydrogenase E2 component (dihydrolipoamide succinyltransferase): DLST; 2-oxoadipate dehydrogenase E1 component: DHTKD1 (104664886).
2-Oxoadipate <=> L-2-Aminoadipate. L-2-Aminoadipate + 2-Oxoglutarate <=> 2-Oxoadipate + L-Glutamate (R01939, EC 2.6.1.39). Catalysed by kynurenine/2-aminoadipate aminotransferase: AADAT (104662870).
Pyruvate => Acetyl-CoA. Pyruvate + CoA + NAD+ <=> Acetyl-CoA + CO2 + NADH + H+ (R00209, EC 1.2.1.104). Catalysed by pyruvate dehydrogenase E1 component subunit alpha: PDHA2 (104679850), PDHA1 (104682411); pyruvate dehydrogenase E1 component subunit beta: PDHB (104660196); dihydrolipoyl dehydrogenase: DLD; pyruvate dehydrogenase E2 component (dihydrolipoyllysine-residue acetyltransferase): DLAT (104677350).
3-Methyl-2-oxobutanoic acid => 2-Methylpropanoyl-CoA. 3-Methyl-2-oxobutanoic acid + CoA + NAD+ <=> 2-Methylpropanoyl-CoA + CO2 + NADH + H+ (R01210, EC 1.2.1.25). Catalysed by 2-oxoisovalerate dehydrogenase E1 component subunit alpha: BCKDHA (104676082); 2-oxoisovalerate dehydrogenase E1 component subunit beta: BCKDHB (104682059); dihydrolipoyl dehydrogenase: DLD; 2-oxoisovalerate dehydrogenase E2 component (dihydrolipoyl transacylase): DBT (104673251).
2-Oxobutanoate <=> (S)-2-Aminobutanoate. (S)-2-Aminobutanoate + 2-Oxoglutarate <=> 2-Oxobutanoate + L-Glutamate (R10991, EC 2.6.1.42). Catalysed by branched-chain amino acid aminotransferase: BCAT2, BCAT1.
2-Oxobutanoate <=> (S)-2-Aminobutanoate. L-Alanine + 2-Oxobutanoate <=> Pyruvate + (S)-2-Aminobutanoate (R10992, EC 2.6.1.44). Catalysed by alanine-glyoxylate transaminase / (R)-3-amino-2-methylpropionate-pyruvate transaminase: AGXT2 (104678746).
(S)-3-Methyl-2-oxopentanoic acid => (S)-2-Methylbutanoyl-CoA. (S)-3-Methyl-2-oxopentanoic acid + CoA + NAD+ <=> (S)-2-Methylbutanoyl-CoA + CO2 + NADH + H+ (R03171, EC 1.2.1.25). Catalysed by 2-oxoisovalerate dehydrogenase E1 component subunit alpha: BCKDHA; 2-oxoisovalerate dehydrogenase E1 component subunit beta: BCKDHB; dihydrolipoyl dehydrogenase: DLD; 2-oxoisovalerate dehydrogenase E2 component (dihydrolipoyl transacylase): DBT.
Oxaloacetate <=> L-Aspartate. L-Aspartate + 2-Oxoglutarate <=> Oxaloacetate + L-Glutamate (R00355, EC 2.6.1.1). Catalysed by aspartate aminotransferase, cytoplasmic: GOT1, 104679652, GOT1L1; aspartate aminotransferase, mitochondrial: GOT2.
4-Methyl-2-oxopentanoate <=> L-Leucine. L-Leucine + 2-Oxoglutarate <=> 4-Methyl-2-oxopentanoate + L-Glutamate (R01090, EC 2.6.1.42). Catalysed by branched-chain amino acid aminotransferase: BCAT2, BCAT1.
4-Methyl-2-oxopentanoate => 3-Methylbutanoyl-CoA. 4-Methyl-2-oxopentanoate + CoA + NAD+ <=> 3-Methylbutanoyl-CoA + CO2 + NADH + H+ (R01651, EC 1.2.1.25). Catalysed by 2-oxoisovalerate dehydrogenase E1 component subunit alpha: BCKDHA; 2-oxoisovalerate dehydrogenase E1 component subunit beta: BCKDHB; dihydrolipoyl dehydrogenase: DLD; 2-oxoisovalerate dehydrogenase E2 component (dihydrolipoyl transacylase): DBT.
L-Alanine <=> Pyruvate. L-Alanine + Glyoxylate <=> Pyruvate + Glycine (R00369, EC 2.6.1.44). Catalysed by alanine-glyoxylate transaminase / (R)-3-amino-2-methylpropionate-pyruvate transaminase: AGXT2; alanine-glyoxylate transaminase / serine-glyoxylate transaminase / serine-pyruvate transaminase: AGXT (104673090).
Links 2-Oxo-5-methylthiopentanoic acid and Homomethionine. 2-Oxo-5-methylthiopentanoic acid + L-Amino acid <=> Homomethionine + 2-Oxo acid (R08622, EC 2.6.1.-). Catalysed by branched-chain amino acid aminotransferase: BCAT2, BCAT1.
Links 2-Oxo-6-methylthiohexanoic acid and Dihomomethionine. 2-Oxo-6-methylthiohexanoic acid + L-Amino acid <=> Dihomomethionine + 2-Oxo acid (R08626, EC 2.6.1.-). Catalysed by branched-chain amino acid aminotransferase: BCAT2, BCAT1.

Name of this pathway: 2-Oxocarboxylic acid metabolism - Rhinopithecus roxellana (golden snub-nosed monkey)
KEGG pathway rro01210
Class: Pathway map

## Modules complete in this genome
Lysine degradation, lysine => saccharopine => acetoacetyl-CoA (M00032)
Citrate cycle, first carbon oxidation, oxaloacetate => 2-oxoglutarate (M00010)
Citrate cycle, second carbon oxidation, 2-oxoglutarate => oxaloacetate (M00011)
Pyruvate oxidation, pyruvate => acetyl-CoA (M00307)
